Styrene degradation in Escherichia coli O104:H4 (strain 2009EL-2050)
Subsystem of Path2Models BMID000000142551, a genome-scale metabolic model of Escherichia coli O104:H4 (strain 2009EL-2050). It holds 1 reaction and 1 gene.
The model assigns no subsystems; reactions are grouped by the KEGG pathway of their KEGG reaction, so a group may be only a fragment of its pathway. Arrows are two-way because the pipeline did not curate directions.

reaction | equation | compartment | EC | gene rule | PMID
MNXR652_i: Phenylacetaldehyde:NAD+ oxidoreductase | H2O + phenylacetaldehyde + NAD(+) <-> 2 H(+) + NADH(2-) + phenylacetate | intracellular | 1.2.1.39, 1.2.1.5 | O3M_13520 | -